Alanine and Aspartate Metabolism in Achromobacter xylosoxidans
Subsystem of Achromobacter xylosoxidans GCA_042235685.1 (cristalzucsd/Achromobacter_xylosoxidans), a genome-scale metabolic model of Achromobacter xylosoxidans. It holds 9 reactions and 8 genes.
The model file names no subsystems; reactions are grouped by the subsystem or pathway that their identifiers have in BiGG, VMH, KEGG or MetaCyc, so a group may be only a fragment of its pathway.

1. Alanine racemase (ALAR), EC 5.1.1.1
   L-Alanine <-> D-Alanine  (cytoplasm)
   Genes: G_XHF46192__46__1 [XHF46192.1] or G_XHF48994__46__1 [XHF48994.1]

2. D-Amino acid dehydrogenase (DAAD), EC 1.4.99.1
   H2O + D-Alanine + Flavin adenine dinucleotide oxidized -> Flavin adenine dinucleotide reduced + Ammonium + Pyruvate  (cytoplasm)
   Genes: G_XHF47875__46__1 [XHF47875.1]

3. L-alanine transaminase (ALATA_L), EC 2.6.1.2
   2-Oxoglutarate + L-Alanine <-> L-Glutamate + Pyruvate  (cytoplasm)
   Genes: G_XHF47080__46__1 [XHF47080.1]

4. Aspartate transaminase (ASPTA), EC 2.6.1.1
   2-Oxoglutarate + L-Aspartate <-> L-Glutamate + Oxaloacetate  (cytoplasm)
   Genes: G_XHF48863__46__1 [XHF48863.1] or G_XHF48863__46__1 [XHF48863.1]

5. L-asparaginase (ASNNpp), EC 3.5.1.38, 3.5.5.4, 3.5.1.1
   H2O + L-Asparagine -> Ammonium + L-Aspartate  (periplasm)
   Genes: G_XHF45390__46__1 [XHF45390.1]

6. Asparagine synthetase (ASNS2), EC 6.3.1.1, 6.3.5.4
   L-Aspartate + Ammonium + ATP -> H+ + Diphosphate + AMP + L-Asparagine  (cytoplasm)
   Genes: G_XHF44752__46__1 [XHF44752.1]

7. L-asparaginase (ASNN), EC 3.5.1.38, 3.5.5.4, 3.5.1.1
   H2O + L-Asparagine -> L-Aspartate + Ammonium  (cytoplasm)
   Genes: G_XHF45390__46__1 [XHF45390.1]

8. Asparagine synthase (glutamine-hydrolysing) (ASNS1), EC 6.3.5.4
   L-Aspartate + ATP + L-Glutamine + H2O -> H+ + Diphosphate + L-Glutamate + AMP + L-Asparagine  (cytoplasm)
   Genes: G_XHF44752__46__1 [XHF44752.1]

9. L-aspartase (ASPT), EC 4.3.1.1
   L-Aspartate -> Ammonium + Fumarate  (cytoplasm)
   Genes: G_XHF46394__46__1 [XHF46394.1]